blankName (saracardoso/Metabolic_Models): Sphingolipid metabolism
Organism: Homo sapiens
120 reactions and 134 genes.

1. MAR00738, EC 2.3.1.50
   H+ + palmitoyl-CoA + serine → 3-dehydrosphinganine + CO2 + CoA  (cytosol)
   Genes: SPTLC1 and SPTLC2 and SPTLC3
   Evidence: PMID 17023427, 9363775, 17331073, 11242114, 10722674, 12704216, 1317856
   KEGG R01281; MetaNetX MNXR104347

2. MAR00741, EC 1.1.1.102
   3-dehydrosphinganine + H+ + NADPH → NADP+ + sphinganine  (cytosol)
   Genes: KDSR
   Evidence: PMID 15328338, 1317856
   Rhea 22642, 22640; KEGG R02978; MetaNetX MNXR94866

3. MAR00744, EC 2.7.1.91
   ATP + sphinganine → ADP + H+ + sphinganine-1-phosphate  (cytosol)
   Genes: SPHK2 or DBP or SPHK1
   Evidence: PMID 10947957, 10751414, 10802064, 11410609, 2061324
   KEGG R02976; MetaNetX MNXR104439

4. MAR00746, EC 3.1.3.4
   H2O + sphinganine-1-phosphate → Pi + sphinganine  (cytosol)
   Genes: PLPP1 or LPIN2 or LPIN3 or LPIN1 or PLPP2 or PLPP3
   Evidence: PMID 12411432, 12815058, 7575445
   KEGG R06520; MetaNetX MNXR104280

5. MAR00750, EC 2.3.1.24
   sphinganine + acyl-CoA pool → CoA + dihydroceramide pool + H+  (cytosol)
   Genes: CERS4 or CERS5 or CERS2 or CERS3 or CERS6 or CERS1
   Evidence: PMID 16793762, 16100120, 18165233, 1317856, 9655376 Closed in the default model.

6. MAR00753, EC 3.5.1.23
   dihydroceramide pool + H2O ⇌ sphinganine + fatty acid pool  (cytosol)
   Genes: ACER3 or ASAH1 or ACER1 or ACER2 or ASAH2
   Evidence: PMID 12133002, 4475632, 5810070
   KEGG R06518

7. MAR00754, EC 1.14.-.-
   dihydroceramide pool + H+ + NADPH + O2 → ceramide pool + 2 H2O + NADP+  (cytosol)
   Genes: DEGS1 or DEGS2
   Evidence: PMID 11937514, 9188692, 16137923, 9312549, 9677340, 8449895, 10880336, 10722759, 11937514, 8449895, 11937514, 10722759, 11937514, 8449895, 10880336, 10722759, 10880336
   MetaNetX MNXR103716

8. MAR00736, EC 2.7.8.27
   ceramide pool + PC-LD pool → 1,2-diacylglycerol-LD-PC pool + SM pool  (cytosol)
   Genes: SGMS2 or SGMS1
   Evidence: PMID 17449912, 14685263, 19233134, 4339164, 4817756, 17982138
   KEGG R08969; MetaNetX MNXR124952

9. MAR00795, EC 3.1.4.12
   H2O + SM pool → ceramide pool + H+ + phosphocholine  (cytosol)
   Genes: SMPD3 or SMPD2 or SMPD4 or SMPD1 or ENPP7
   Evidence: PMID 10823942, 12885774, 37279
   KEGG R02541; MetaNetX MNXR124176 Closed in the default model.

10. MAR00758, EC 2.3.1.24
   ceramide pool + CoA + H+ → sphingosine + acyl-CoA pool  (cytosol)
   Genes: CERS4 or CERS5 or CERS2 or CERS3 or CERS6 or CERS1
   Evidence: PMID 17713573, 1317856, 9655376
   KEGG R01496

11. MAR00773, EC 2.7.1.91
   ATP + sphingosine → ADP + H+ + sphingosine-1-phosphate  (cytosol)
   Genes: SPHK2 or DBP or SPHK1
   Evidence: PMID 10947957, 10751414, 10802064, 11410609, 2061324
   KEGG R01926; MetaNetX MNXR104485, MNXR107234

12. MAR00775, EC 3.1.3.4
   H2O + sphingosine-1-phosphate → Pi + sphingosine  (cytosol)
   Genes: PLPP1 or LPIN2 or LPIN3 or LPIN1 or PLPP2 or PLPP3
   Evidence: PMID 9705349
   KEGG R06521; MetaNetX MNXR124367 Closed in the default model.

13. MAR00779, EC 4.1.2.27
   sphingosine-1-phosphate → ethanolamine-phosphate + hexadecenal  (cytosol)
   Genes: SGPL1
   Evidence: PMID 18558101, 11018465, 2061324, 5432798
   KEGG R06516; MetaNetX MNXR104367, MNXR110314

14. MAR00748, EC 4.1.2.27
   ethanolamine-phosphate + hexadecanal → sphinganine-1-phosphate  (cytosol)
   Genes: SGPL1
   Evidence: PMID 8558101, 11018465, 2061324, 5432798
   KEGG R02464; MetaNetX MNXR104365

15. MAR00781, EC 1.3.1.27
   H+ + hexadecenal + NADPH → hexadecanal + NADP+  (cytosol)
   KEGG R02463; MetaNetX MNXR105474, MNXR107525

16. MAR00760, EC 2.7.1.138
   ATP + ceramide pool → ADP + ceramide-1P pool + H+  (cytosol)
   Genes: CERK
   Evidence: PMID 11956206
   KEGG R01495; MetaNetX MNXR124175

17. MAR00767, EC 3.1.3.4
   ceramide-1P pool + H2O → ceramide pool + Pi  (cytosol)
   Genes: PLPP1 or LPIN2 or PLPPR2 or PLPPR4 or PLPPR3 or LPIN3 or LPIN1 or PLPP2 or PLPP5 or PLPP3 or PLPP4
   Evidence: PMID 8403799
   KEGG R06522

18. MAR00761, EC 2.4.1.80
   ceramide pool + UDP-glucose → glucosylceramide pool + H+ + UDP  (cytosol)
   Genes: UGCG
   Evidence: PMID 10856719
   KEGG R01497

19. MAR00762, EC 3.2.1.45
   glucosylceramide pool + H2O → ceramide pool + glucose  (cytosol)
   Genes: GBA2 or GBA1 or GBA3
   Evidence: PMID 12133002, 4475632, 5810070
   KEGG R01498; MetaNetX MNXR124211

20. MAR08245
   H2O + SM pool → sphingosylphosphorylcholine + fatty acid pool  (cytosol)
   MetaNetX MNXR104486 Closed in the default model.

21. MAR08246, EC 3.1.4.12
   H2O + sphingosylphosphorylcholine → H+ + phosphocholine + sphingosine  (cytosol)
   Genes: SMPD3 or SMPD2 or SMPD4 or SMPD1 or ENPP7
   MetaNetX MNXR104451 Closed in the default model.

22. MAR08219
   dihydroceramide pool + NADP+ → ceramide pool + H+ + NADPH  (cytosol)
   Genes: DEGS1 or DEGS2
   MetaNetX MNXR97396

23. MAR08220
   dihydroceramide pool + FAD → ceramide pool + FADH2  (cytosol)
   Genes: DEGS1 or DEGS2
   MetaNetX MNXR97397

24. RE2675C
   dihydroceramide pool + H+ + NADH + O2 → ceramide pool + 2 H2O + NAD+  (cytosol)
   Evidence: PMID 10722759, 10880336, 11937514, 8449895
   MetaNetX MNXR103716 Closed in the default model.

25. MAR00763, EC 2.7.8.3
   CDP-choline + ceramide pool ⇌ CMP + H+ + SM pool  (endoplasmic reticulum)
   Evidence: PMID 10856719, 13610834

26. MAR00783, EC 3.1.3.4
   H2O + sphingosine-1-phosphate → Pi + sphingosine  (extracellular)
   Genes: PLPP1 or PLPP2 or PLPP3
   Evidence: PMID 9705349
   KEGG R06521; MetaNetX MNXR124944 Closed in the default model.

27. MAR08147, EC 2.4.1.-
   glucosylceramide pool + UDP-galactose → H+ + LacCer pool + UDP  (Golgi apparatus)
   Genes: B3GNT3
   KEGG R03354; MetaNetX MNXR96197 Closed in the default model.

28. MAR08148, EC 2.4.1.228
   LacCer pool + UDP-galactose → globotriaosylceramide + H+ + UDP  (Golgi apparatus)
   Genes: A4GALT
   KEGG R05960; MetaNetX MNXR95128

29. MAR08149, EC 2.4.1.79
   globotriaosylceramide + UDP-N-acetyl-D-galactosamine → globoside + H+ + UDP  (Golgi apparatus)
   Genes: B3GALNT1
   KEGG R05962; MetaNetX MNXR96155

30. MAR08150, EC 2.4.1.-
   globoside + UDP-galactose → galactosylgloboside + H+ + UDP  (Golgi apparatus)
   Genes: B3GALT5
   Rhea 41997, 41996; MetaNetX MNXR96165

31. MAR08151, EC 2.4.1.-
   galactosylgloboside + UDP-N-acetylglucosamine → glcnac-gal-globoside + H+ + UDP  (Golgi apparatus)
   Genes: B3GNT3
   MetaNetX MNXR96188 Closed in the default model.

32. MAR08152, EC 2.4.1.-
   glcnac-gal-globoside + UDP-galactose → gal-glcnac-gal-globoside + H+ + UDP  (Golgi apparatus)
   Genes: B3GNT3
   MetaNetX MNXR96190 Closed in the default model.

33. MAR08155, EC 2.4.99.4
   CMP-N-acetylneuraminate + galactosylgloboside → CMP + H+ + sialyl-galactosylgloboside  (Golgi apparatus)
   Genes: ST3GAL1 or ST3GAL4 or ST3GAL2
   MetaNetX MNXR104389

34. MAR08156, EC 2.4.99.-
   CMP-N-acetylneuraminate + sialyl-galactosylgloboside → CMP + H+ + sialyl(1,3)-sialyl(2,6)-galactosylgloboside  (Golgi apparatus)
   Genes: ST6GALNAC2
   MetaNetX MNXR104555

35. MAR08159, EC 2.4.99.-
   CMP-N-acetylneuraminate + sialyl-galactosylgloboside → CMP + H+ + sialyl(2,3)-sialyl(2,6)-galactosylgloboside  (Golgi apparatus)
   Genes: ST6GALNAC2
   MetaNetX MNXR104557

36. MAR08162, EC 2.4.99.8
   CMP-N-acetylneuraminate + sialyl-galactosylgloboside → CMP + disialylgalactosylgloboside + H+  (Golgi apparatus)
   Genes: ST8SIA1
   MetaNetX MNXR104576

37. MAR08221, EC 2.4.1.69
   galactosylgloboside + GDP-L-fucose → fucosyl-galactosylgloboside + GDP + H+  (Golgi apparatus)
   Genes: FUT1 or FUT2
   MetaNetX MNXR99723 Closed in the default model.

38. MAR08194, EC 2.4.1.-
   globoside + N-acetylgalactosamine → beta-GalNAc-globoside + H2O  (Golgi apparatus)
   Genes: B3GNT3
   MetaNetX MNXR96192 Closed in the default model.

39. MAR08198, EC 2.4.1.88
   globoside + UDP-N-acetyl-D-galactosamine → alpha-GalNAc-globoside + H+ + UDP  (Golgi apparatus)
   Genes: GBGT1
   MetaNetX MNXR100058

40. MAR08249, EC 2.4.1.-
   globotriaosylceramide + UDP-galactose → galthcrm heparan sulfate + H+ + UDP  (Golgi apparatus)
   Genes: B3GNT3
   MetaNetX MNXR96185 Closed in the default model.

41. MAR08250, EC 2.4.1.-
   galthcrm heparan sulfate + UDP-galactose → galgalthcrm heparan sulfate + H+ + UDP  (Golgi apparatus)
   Genes: B3GNT3
   MetaNetX MNXR96186 Closed in the default model.

42. MAR08251, EC 2.4.1.-
   galgalthcrm heparan sulfate + UDP-galactose → galgalgalthcrm heparan sulfate + H+ + UDP  (Golgi apparatus)
   Genes: B3GNT3
   MetaNetX MNXR96187 Closed in the default model.

43. MAR08165, EC 2.4.1.92
   LacCer pool + UDP-N-acetyl-D-galactosamine → GA2 + H+ + UDP  (Golgi apparatus)
   Genes: B4GALNT1
   KEGG R05938; MetaNetX MNXR99980 Closed in the default model.

44. MAR08166, EC 2.4.1.62
   GA2 + UDP-galactose → GA1 + H+ + UDP  (Golgi apparatus)
   Genes: B3GALT4
   KEGG R05956; MetaNetX MNXR96157

45. MAR08167, EC 2.4.99.4
   CMP-N-acetylneuraminate + GA1 → CMP + GM1b + H+  (Golgi apparatus)
   Genes: ST3GAL1 or ST3GAL4 or ST3GAL2
   KEGG R05957; MetaNetX MNXR104543

46. MAR08168, EC 2.4.99.-, 2.4.99.7
   CMP-N-acetylneuraminate + GM1b → CMP + GD1alpha + H+  (Golgi apparatus)
   Genes: ST6GALNAC5 or ST6GALNAC4 or ST6GALNAC6 or ST6GALNAC3
   MetaNetX MNXR104571

47. MAR08169, EC 2.4.99.-
   CMP-N-acetylneuraminate + GD1alpha → CMP + GT1aalpha + H+  (Golgi apparatus)
   Genes: ST6GALNAC2
   MetaNetX MNXR104563

48. MAR08170, EC 2.4.99.-
   CMP-N-acetylneuraminate + GT1aalpha → CMP + GQ1balpha + H+  (Golgi apparatus)
   Genes: ST6GALNAC2
   MetaNetX MNXR104565

49. MAR08171, EC 2.4.99.-
   CMP-N-acetylneuraminate + GM1b → CMP + GD1c + H+  (Golgi apparatus)
   Genes: ST8SIA5
   Evidence: PMID 9199191
   KEGG R05958; MetaNetX MNXR104586

50. MAR08172, EC 2.4.99.-
   CMP-N-acetylneuraminate + GA2 → CMP + GM2alpha + H+  (Golgi apparatus)
   Genes: ST6GALNAC2
   MetaNetX MNXR104559

51. MAR08173, EC 2.4.1.-
   GM2alpha + UDP-galactose → GM1alpha + H+ + UDP  (Golgi apparatus)
   Genes: B3GNT3
   MetaNetX MNXR96193

52. MAR08174, EC 2.4.99.-
   CMP-N-acetylneuraminate + GM1alpha → CMP + GD1beta + H+  (Golgi apparatus)
   Genes: ST6GALNAC2
   MetaNetX MNXR104561

53. MAR08184, EC 2.4.99.9
   CMP-N-acetylneuraminate + LacCer pool → CMP + GM3 + H+  (Golgi apparatus)
   Genes: ST3GAL5
   KEGG R05937; MetaNetX MNXR104391

54. MAR08179
   CMP-N-acetylneuraminate + GM3 → CMP + GD3 + H+  (Golgi apparatus)
   Genes: ST8SIA1
   KEGG R05940; MetaNetX MNXR104578

55. MAR08180, EC 2.4.99.-
   CMP-N-acetylneuraminate + GD3 → CMP + GT3 + H+  (Golgi apparatus)
   Genes: ST8SIA5
   Evidence: PMID 9199191
   KEGG R05947; MetaNetX MNXR104580

56. MAR08192, EC 2.4.1.92
   GT3 + UDP-N-acetyl-D-galactosamine → GT2 + H+ + UDP  (Golgi apparatus)
   Genes: B4GALNT1
   KEGG R05952; MetaNetX MNXR99995

57. MAR08187, EC 2.4.1.62
   GT2 + UDP-galactose → GT1c + H+ + UDP  (Golgi apparatus)
   Genes: B3GALT4
   KEGG R05953; MetaNetX MNXR96163

58. MAR08176, EC 2.4.99.-
   CMP-N-acetylneuraminate + GT1c → CMP + GQ1c + H+  (Golgi apparatus)
   Genes: ST6GALNAC2
   KEGG R05954; MetaNetX MNXR104567

59. MAR08177, EC 2.4.99.-
   CMP-N-acetylneuraminate + GQ1c → CMP + GP1c + H+  (Golgi apparatus)
   Genes: ST8SIA5
   Evidence: PMID 1606358
   MetaNetX MNXR104569 Closed in the default model.

60. MAR08183, EC 2.4.99.-
   CMP-N-acetylneuraminate + GQ1c → CMP + GP1calpha + H+  (Golgi apparatus)
   Genes: ST8SIA5
   MetaNetX MNXR104588

61. MAR08228
   acetyl-CoA + GT3 → 9-O-acetylated-GT3 + CoA  (Golgi apparatus)
   Genes: SLC33A1
   MetaNetX MNXR99623

62. MAR08191, EC 2.4.1.92
   GD3 + UDP-N-acetyl-D-galactosamine → GD2 + H+ + UDP  (Golgi apparatus)
   Genes: B4GALNT1
   KEGG R05946; MetaNetX MNXR99985

63. MAR08186, EC 2.4.1.62
   GD2 + UDP-galactose → GD1b + H+ + UDP  (Golgi apparatus)
   Genes: B3GALT4
   KEGG R05948; MetaNetX MNXR96161

64. MAR08189, EC 2.4.99.4
   CMP-N-acetylneuraminate + GD1b → CMP + GT1b + H+  (Golgi apparatus)
   Genes: ST3GAL1 or ST3GAL4 or ST3GAL2
   KEGG R05949; MetaNetX MNXR104547

65. MAR08178, EC 2.4.99.-
   CMP-N-acetylneuraminate + GT1b → CMP + GQ1balpha + H+  (Golgi apparatus)
   Genes: ST6GALNAC6
   KEGG R05951; MetaNetX MNXR104574

66. MAR08181, EC 2.4.99.-
   CMP-N-acetylneuraminate + GT1b → CMP + GQ1b + H+  (Golgi apparatus)
   Genes: ST8SIA5
   Evidence: PMID 9199191
   KEGG R05950; MetaNetX MNXR104582 Closed in the default model.

67. MAR08226
   acetyl-CoA + GD3 → 9-O-acetylated-GD3 + CoA  (Golgi apparatus)
   Genes: SLC33A1
   MetaNetX MNXR100038

68. MAR08190, EC 2.4.1.92
   GM3 + UDP-N-acetyl-D-galactosamine → GM2 + H+ + UDP  (Golgi apparatus)
   Genes: B4GALNT1
   KEGG R05939; MetaNetX MNXR99982 Closed in the default model.

69. MAR08185, EC 2.4.1.62
   GM2 + UDP-galactose → GM1 + H+ + UDP  (Golgi apparatus)
   Genes: B3GALT4
   KEGG R05941; MetaNetX MNXR96159

70. MAR08188, EC 2.4.99.4
   CMP-N-acetylneuraminate + GM1 → CMP + GD1a + H+  (Golgi apparatus)
   Genes: ST3GAL1 or ST3GAL4 or ST3GAL2
   KEGG R05942; MetaNetX MNXR104545

71. MAR08175, EC 2.4.99.-
   CMP-N-acetylneuraminate + GD1a → CMP + GT1aalpha + H+  (Golgi apparatus)
   Genes: ST6GALNAC6
   KEGG R05945; MetaNetX MNXR104573

72. MAR08182, EC 2.4.99.-
   CMP-N-acetylneuraminate + GD1a → CMP + GT1a + H+  (Golgi apparatus)
   Genes: ST8SIA5
   Evidence: PMID 9199191
   KEGG R05943; MetaNetX MNXR104584 Closed in the default model.

73. MAR08197
   beta-GalNAc-globoside + H+ + UDP → globoside + UDP-N-acetyl-D-galactosamine  (lysosome)
   MetaNetX MNXR101901 Closed in the default model.

74. MAR08201, EC 3.2.1.49
   alpha-GalNAc-globoside + H+ + UDP → globoside + UDP-N-acetyl-D-galactosamine  (lysosome)
   Genes: NAGA
   MetaNetX MNXR100055

75. MAR00786, EC 3.2.1.23
   H2O + LacCer pool → galactose + glucosylceramide pool  (lysosome)
   Genes: LCT and GLB1L and GLB1 and TMPPE
   KEGG R03355; MetaNetX MNXR124161 Closed in the default model.

76. MAR08206, EC 2.8.2.11
   D-galactosyl-N-acylsphingosine + PAPS → H+ + PAP + sulfatide galactocerebroside  (Golgi apparatus)
   Genes: GAL3ST1
   MetaNetX MNXR99929

77. MAR08209
   H2O + sulfatide galactocerebroside → D-galactosyl-N-acylsphingosine + H+ + sulfate  (lysosome)
   Genes: ARSA
   MetaNetX MNXR95959

78. MAR08210, EC 3.2.1.46
   D-galactosyl-N-acylsphingosine + H2O → ceramide pool + galactose  (lysosome)
   Genes: GALC
   KEGG R03617; MetaNetX MNXR99966

79. MAR08211
   ceramide pool + H2O → sphingosine + fatty acid pool  (lysosome)
   Genes: ASAH1
   KEGG R01494; MetaNetX MNXR96040

80. MAR08212, EC 2.8.2.11
   digalactosylceramide + PAPS → digalactosylceramidesulfate + H+ + PAP  (Golgi apparatus)
   Genes: GAL3ST1
   KEGG R05105; MetaNetX MNXR99929 Closed in the default model.

81. MAR08217, EC 3.2.1.22
   digalactosylceramide + H2O → D-galactosyl-N-acylsphingosine + galactose  (lysosome)
   Genes: GLA
   KEGG R04019; MetaNetX MNXR100150

82. MAR08224
   acetyl-CoA + GD3 → 9-O-acetylated-GD3 + CoA  (cytosol)
   Genes: SLC33A1
   MetaNetX MNXR100038

83. MAR08227
   acetyl-CoA + GT3 → 9-O-acetylated-GT3 + CoA  (cytosol)
   Genes: SLC33A1
   MetaNetX MNXR100040

84. MAR08233, EC 3.1.3.-
   H2O + sphinganine-1-phosphate → Pi + sphinganine  (endoplasmic reticulum)
   Genes: SGPP1
   KEGG R06520; MetaNetX MNXR104280

85. MAR08235, EC 3.1.3.-
   H2O + sphingosine-1-phosphate → Pi + sphingosine  (endoplasmic reticulum)
   Genes: SGPP1
   KEGG R06521; MetaNetX MNXR104282

86. MAR08238, EC 4.1.2.27
   H2O + sphingosine-1-phosphate → ethanolamine-phosphate + H+ + palmitate  (endoplasmic reticulum)
   Genes: SGPL1
   MetaNetX MNXR104366

87. MAR08248, EC 2.4.1.80
   ceramide pool + UDP-glucose → glucosylceramide pool + H+ + UDP  (endoplasmic reticulum)
   Genes: UGCG
   KEGG R01497; MetaNetX MNXR105082

88. MAR00765, EC 2.4.1.-
   glucosylceramide pool + UDP-galactose → H+ + LacCer pool + UDP  (endoplasmic reticulum)
   Genes: GLT8D1 or B4GALT7 or PIGV or PIGB or POMGNT1 or B4GALT1 or UGGT2 or GALNTL5 or GALNT7 or B4GALT2 or A4GNT or B4GALT6 or PIGZ or GLT8D2 or B4GALT4 or GCNT7 or STT3A or UGGT1 or B4GALNT3 or PIGM or OGT or GBGT1 or B3GNT7 or B4GALT5 or B4GALT3 or B3GALT2 or B3GALNT2 or POGLUT1 or STT3B or B4GALNT2 or MGAT5B or B3GNT2 or B3GALT1 or FUT9 or POFUT3 or QTGAL or B3GNT4 or B3GNT5 or B3GNT8 or B3GNT3 or FUT7 or B4GALNT4 or B3GALT5 or B3GLCT or ALG1L1P or FUT4 or POFUT4 or B3GNT6 or GLT6D1 or MGAT4D or B3GNT9 or ALG1L2
   Evidence: PMID 10856719
   KEGG R03354

89. Beta-1, 4 N-Acetylgalactosaminyltransferase, EC 2.4.1.92
   UDP-N-acetyl-D-galactosamine + Galactosyl Glucosyl Ceramide → GA2 + H+ + UDP  (Golgi apparatus)
   Genes: B4GALNT1
   Evidence: PMID 1601877, 8702839
   MetaNetX MNXR99976

90. Beta-Galactosidase, Lysosomal
   H2O + Ganglioside Gm1 → galactose + GM2  (lysosome)
   Genes: CTSA or GALNS or GLB1 or GM2A or PSAP or NEU1

91. Hexosaminidase A, Lysosomal
   GM2 + H2O → GM3 + N-acetylgalactosamine  (lysosome)
   Genes: HEXB and GM2A and HEXA

92. Sialidase, Lysosomal (Neu1)
   GM3 + H2O → N-acetylneuraminate + Galactosyl Glucosyl Ceramide  (lysosome)
   Genes: CTSA and GALNS and GLB1 and NEU1

93. Beta-Galactosidase, Lysosomal
   H2O + GA1 → galactose + GA2  (lysosome)
   Genes: CTSA or GALNS or GLB1 or GM2A or PSAP or NEU1

94. Hexosaminidase A;Lysosomal Or Hexosaminidase B;Lysosomal
   H2O + GA2 → N-acetylgalactosamine + Galactosyl Glucosyl Ceramide  (lysosome)
   Genes: (HEXB and GM2A and HEXA) or (HEXB and GM2A)

95. Beta-Galactosidase, Lysosomal
   H2O + GD1b → galactose + GD2  (lysosome)
   Genes: GLB1

96. Hexosaminidase A, Lysosomal
   H2O + GD2 → N-acetylgalactosamine + GD3  (lysosome)
   Genes: HEXB and HEXA

97. Alpha-Galactosidase, Lysosomal
   globotriaosylceramide + H2O → galactose + Galactosyl Glucosyl Ceramide  (lysosome)
   Genes: GLA and PSAP

98. Sialidase, Cytosol (Neu2)
   GD1a + H2O → N-acetylneuraminate + Ganglioside Gm1  (cytosol)
   Genes: NEU2 Closed in the default model.

99. Sialidase, Cytosol (Neu2)
   H2O + Ganglioside Gm1 → GA1 + N-acetylneuraminate  (cytosol)
   Genes: NEU2

100. Sialidase, Cytosol (Neu2)
   GD1b + H2O → N-acetylneuraminate + Ganglioside Gm1  (cytosol)
   Genes: NEU2

101. Sialidase, Plasma Membrane (Neu3)
   GD1c + H2O → N-acetylneuraminate + GM1b  (extracellular)

102. Sialidase, Plasma Membrane (Neu3)
   H2O + GM1b → N-acetylneuraminate + GA1  (extracellular)
   Genes: NEU3

103. Sialidase, Plasma Membrane (Neu3)
   H2O + GD1a → N-acetylneuraminate + Ganglioside Gm1  (extracellular)
   Genes: NEU3

104. Sialidase, Plasma Membrane (Neu3)
   GQ1b + H2O → N-acetylneuraminate + GT1b  (extracellular)
   Genes: NEU3

105. Sialidase, Plasma Membrane (Neu3)
   H2O + GT1b → N-acetylneuraminate + GD1b  (extracellular)
   Genes: NEU3

106. Sialidase, Plasma Membrane (Neu3)
   H2O + GD1b → N-acetylneuraminate + Ganglioside Gm1  (extracellular)
   Genes: NEU3

107. Sialidase, Plasma Membrane (Neu3)
   H2O + GD2 → GM2 + N-acetylneuraminate  (extracellular)
   Genes: NEU3

108. Hexosaminidase A, Plasma Membrane
   H2O + GM2 → N-acetylgalactosamine + GM3  (extracellular)
   Genes: HEXB and GM2A and HEXA

109. Sialidase, Plasma Membrane (Neu3)
   H2O + GM3 → N-acetylneuraminate + Galactosyl Glucosyl Ceramide  (extracellular)
   Genes: NEU3

110. Beta-Galactosidase, Plasma Membrane
   H2O + Galactosyl Glucosyl Ceramide → galactose + glucosylceramide pool  (extracellular)
   Genes: GLB1

111. MAR00766, EC 3.2.1.23
   galactose + glucosylceramide pool → H2O + LacCer pool  (extracellular)
   Genes: LCT or GLB1L or GLB1
   Evidence: PMID 12133002, 4475632, 5810070 Closed in the default model.

112. Beta-Glucosidase, Plasma Membrane (Gba2)
   glucosylceramide pool + H2O → glucose + ceramide pool  (extracellular)
   Genes: GBA2

113. Ceramide Diffusion
   ceramide pool [extracellular] → ceramide pool [cytosol] Closed in the default model.

114. Sphingomyelin Synthase 2
   PC-LD pool + ceramide pool → SM pool + 1,2-diacylglycerol-LD-PC pool  (extracellular)
   Genes: SGMS2 Closed in the default model.

115. Alpha-N-Acetylneuraminate Alpha-2, 8-Sialyltransferase
   GM3 + CMP-N-acetylneuraminate → CMP + H+ + GD3  (extracellular)
   Genes: ST8SIA4

116. Sialidase, Plasma Membrane (Neu3)
   H2O + GD3 → N-acetylneuraminate + GM3  (extracellular)
   Genes: NEU3

117. MAR00735, EC 2.7.8.27
   ceramide pool + PC-LD pool → SM pool + 1,2-diacylglycerol-LD-PC pool  (Golgi apparatus)
   Genes: SGMS2 or SGMS1
   Evidence: PMID 17449912, 14976195, 14685263, 4339164, 4817756
   KEGG R08969; MetaNetX MNXR124952

118. MAR08242, EC 3.1.4.12
   H2O + SM pool → ceramide pool + H+ + phosphocholine  (Golgi apparatus)
   Genes: SMPD3
   KEGG R02541; MetaNetX MNXR104449 Closed in the default model.

119. Sphingomyelin Synthase
   ceramide pool + PC-LD pool → SM pool + 1,2-diacylglycerol-LD-PC pool  (nucleus) Closed in the default model.

120. Neutral Sphingomyelinase
   H2O + SM pool → H+ + ceramide pool + phosphocholine  (nucleus)
   Genes: SMPD3 Closed in the default model.